Beta-alanine metabolism in Staphylococcus aureus subsp aureus M899
Subsystem of AGORA2 Staphylococcus aureus subsp aureus M899, a genome-scale metabolic model of Staphylococcus aureus subsp aureus M899, version 2.01. It holds 4 reactions and 3 genes.

1. Aminobutyraldehyde Dehydrogenase (ABUTD), EC 1.2.1.-, 1.2.1.19, 1.2.1.3
   4-Aminobutanal + H2O + NAD+ -> 4-Aminobutanoate + 2 H+ + NADH  (cytosol)
   Genes: SAWG_RS16405 or SAWG_RS15255

2. 4-Aminobutyraldehyde:nad[c]+ oxidoreductase (ABUTR), EC 1.2.1.3
   4-Aminobutanal + H2O + NADP+ <-> 4-Aminobutanoate + 2 H+ + NADPH  (cytosol)
   Genes: SAWG_RS15255 or SAWG_RS16405

3. Aspartate 1-Decarboxylase (ASP1DC), EC 4.1.1.11, 4.1.1.15
   L-aspartate + H+ -> beta-alanine + CO2  (cytosol)
   Genes: 585159.3.71.peg

4. Beta-Aminopropion Aldehyde:NAD+ Oxidoreductase (BAMPPALDOX)
   beta-Aminopropion aldehyde + H2O + NAD+ -> beta-alanine + 2 H+ + NADH  (cytosol)
   Genes: SAWG_RS15255 or SAWG_RS16405